425254.0 (lanl/friendlyNets), a genome-scale metabolic model of Cellulosilyticum ruminicola: subsystems with one or two reactions
The model file names no subsystems; reactions are grouped by the subsystem or pathway that their identifiers have in BiGG, VMH, KEGG or MetaCyc, so a group may be only a fragment of its pathway.

Benzoate degradation
- NADP + (S)-3-Hydroxybutyryl-CoA ⇌ NADPH + Acetoacetyl-CoA + H+ in the cytosol. (S)-3-Hydroxybutanoyl-CoA:NADP+ oxidoreductase (EC 1.1.1.157), encoded by WP_054739361.1.

S-adenosyl-L-methionine cycle I
- S-Ribosylhomocysteine → Homocysteine + 4-5-dihydroxy-2-3-pentanedione in the cytosol. S-ribosylhomocysteine lyase (EC 4.4.1.21), encoded by WP_054743298.1.

(aminomethyl)phosphonate degradation
- H2O + PPi → 2 Phosphate + H+ in the cytosol. diphosphate phosphohydrolase (EC 3.6.1.1), encoded by WP_242861512.1.

Taurine and hypotaurine metabolism
- ATP + Acetate ⇌ Acetylphosphate + ADP in the cytosol. ATP:acetate phosphotransferase (EC 2.7.2.1, 2.7.2.15), encoded by WP_054740559.1.
- Phosphate + Acetyl-CoA ⇌ CoA + Acetylphosphate in the cytosol. acetyl-CoA:phosphate acetyltransferase (EC 2.3.1.8), encoded by WP_054740561.1.

2-deoxy-D-glucose 6-phosphate degradation
- 2-Deoxy-D-gluconate + NAD ⇌ 3-Dehydro-2-deoxy-D-gluconate + NADH + H+ in the cytosol. 2-deoxy-D-gluconate 3-dehydrogenase (EC 1.1.1.125), encoded by WP_054738842.1 or WP_054739380.1.

Fatty Acid Degradation
- NAD + (S)-3-Hydroxybutyryl-CoA ⇌ NADH + H+ + Acetoacetyl-CoA in the cytosol. (S)-3-Hydroxybutanoyl-CoA:NAD+ oxidoreductase (EC 1.1.1.211, 1.1.1.35), encoded by WP_054741602.1 or WP_083461233.1.
- (S)-3-Hydroxybutyryl-CoA ⇌ Crotonyl-CoA + H2O in the cytosol. (S)-3-Hydroxybutanoyl-CoA hydro-lyase (EC 4.2.1.-, 4.2.1.17, 4.2.1.55), encoded by WP_054741602.1 or WP_083461233.1.

Phenylalanine metabolism
- Acetaldehyde + NAD + CoA ⇌ NADH + Acetyl-CoA + H+ in the cytosol. acetaldehyde:NAD+ oxidoreductase (CoA-acetylating) (EC 1.2.1.10), encoded by WP_242861507.1 or WP_054741024.1 or WP_207643277.1 or WP_054742634.1 or WP_242861507.1 or WP_054741024.1.
- 2-Oxoglutarate + L-Phenylalanine ⇌ L-Glutamate + Phenylpyruvate in the cytosol. L-Phenylalanine:2-oxoglutarate aminotransferase (EC 2.6.1.1, 2.6.1.5, 2.6.1.57), encoded by WP_054743945.1 or WP_083461444.1 or WP_054743945.1 or WP_054740246.1 or WP_054742200.1 or WP_054742886.1 or WP_054739287.1 or WP_054743099.1.

poly(ribitol phosphate) wall teichoic acid biosynthesis I (B. subtilis)
- UDP-N-acetyl-D-mannosamine + Undecaprenyl diphospho N-acetyl-glucosamine ⇌ N-Acetyl-beta-D-mannosaminyl-1,4-N-acetyl-D- glucosaminyldiphosphoundecaprenol + UDP in the cytosol. UDP-N-acetyl-D-mannosamine:N-acetyl-beta-D-glucosaminyldiphosphoundecaprenol beta-1,4-N-acetylmannosaminyltransferase (EC 2.4.1.187), encoded by WP_054739445.1.

L-lysine biosynthesis I
- L-Aspartate4-semialdehyde + Pyruvate → Dihydrodipicolinate + 2 H2O + H+ in the cytosol. L-Aspartate-4-semialdehyde hydro-lyase (adding pyruvate and cyclizing) (EC 4.2.1.52), encoded by WP_054743970.1.

Aminoacyl-tRNA biosynthesis
- tRNA(Pro) + ATP + L-Proline → L-Prolyl-tRNA(Pro) + PPi + AMP + 2 H+ in the cytosol. L-Proline:tRNA(Pro) ligase (AMP-forming) (EC 6.1.1.15), encoded by WP_054739321.1.

rubber biosynthesis
- Farnesyldiphosphate + Isopentenyldiphosphate → trans,trans,cis-Geranylgeranyl diphosphate + PPi + H+ in the cytosol. Farnesyl diphosphate:Isopentenyl diphosphate farnesyl cistransferase (EC 2.5.1.-), encoded by WP_054738674.1.

glycerol degradation V
- Glycerone + Phosphoenolpyruvate ⇌ Pyruvate + Glycerone-phosphate in the cytosol. Phosphoenolpyruvate:glycerone phosphotransferase (EC 2.7.1.121), encoded by WP_054739839.1.

ATP biosynthesis
- ADP [cytosol] + Phosphate [cytosol] + 4 H+ [extracellular space] ⇌ H2O [cytosol] + ATP [cytosol] + 3 H+ [cytosol]. F(1)-ATPase (EC 3.6.3.14, 7.1.2.2), encoded by WP_054739691.1 or WP_054739689.1 or WP_242861386.1 or (WP_054739685.1 and WP_054739679.1 and WP_054739681.1 and WP_054739677.1 and WP_054739683.1).

adenosylcobalamin biosynthesis II (aerobic)
- S-Adenosyl-L-methionine + UroporphyrinogenIII ⇌ Precorrin 1 + S-Adenosyl-homocysteine + H+ in the cytosol. S-adenosyl-L-methionine:uroporphyrinogen-III C-methyltransferase (EC 2.1.1.107), encoded by WP_054741878.1.
- S-Adenosyl-L-methionine + Precorrin 1 ⇌ S-Adenosyl-homocysteine + Precorrin 2 in the cytosol. S-adenosyl-L-methionine:precorrin-1 C-methyltransferase (EC 2.1.1.107), encoded by WP_054741878.1.

D-Alanine metabolism
- L-Alanine ⇌ D-Alanine in the cytosol. alanine racemase (EC 5.1.1.1), encoded by WP_054741794.1.
- ATP + 2 D-Alanine → ADP + Phosphate + H+ + Ala-Ala in the cytosol. D-AlanineD-Alanine ligase (ADP-forming) (EC 6.3.2.4), encoded by WP_054743417.1.

ophiobolin F biosynthesis
- Geranylgeranyl diphosphate + Isopentenyldiphosphate → pendp + PPi + H+ in the cytosol. geranylgeranyl-diphosphate:isopentenyl-diphosphate transtransferase (EC 2.5.1.81), encoded by WP_054743748.1 or WP_054743750.1.

Sulfur metabolism
- 3-phosphoadenylylsulfate + trdrd → Adenosine 3-5-bisphosphate + H+ + Sulfite + trdox in the cytosol. adenosine 3',5'-bisphosphate,sulfite:oxidized-thioredoxin oxidoreductase (3'-phosphoadenosine-5'-phosphosulfate -forming) (EC 1.8.4.8), encoded by WP_054740092.1 or WP_054742024.1.
- H2O + O2 + Sulfite → H2O2 + Sulfate + H+ in the cytosol. Sulfite:oxygen oxidoreductase (EC 1.8.3.1), no gene assigned.

enterobacterial common antigen biosynthesis
- UDP-N-acetylglucosamine + Undecaprenylphosphate ⇌ UMP + Undecaprenyl diphospho N-acetyl-glucosamine in the cytosol. UDP-N-acetyl-D-glucosamine:undecaprenyl-phosphate N-acetyl-D-glucosamine phosphotransferase (EC 2.7.8.33), encoded by WP_083461246.1.

Nitrogen metabolism
- N2 + 16 H2O + 16 ATP + 8 Reducedferredoxin → H2 + 16 ADP + 16 Phosphate + 2 NH3 + 6 H+ + 8 Oxidizedferredoxin in the cytosol. reduced ferredoxin:dinitrogen oxidoreductase (ATP-hydrolysing) (EC 1.18.6.1), encoded by WP_054741416.1.
- Carbamate + 2 H+ → CO2 + NH3 in the cytosol. carbamate hydro-lyase (EC 3.5.1.110, 4.2.1.104), no gene assigned.

beta-Alanine metabolism
- L-Aspartate + H+ → beta-Alanine + CO2 in the cytosol. L-aspartate 1-carboxy-lyase (beta-alanine-forming) (EC 4.1.1.11, 4.1.1.15), encoded by WP_054741359.1.
- ATP + beta-Alanine + Pantoate → PPi + AMP + 2 H+ + PAN in the cytosol. (R)-Pantoate:beta-alanine ligase (AMP-forming) (EC 6.3.2.1), encoded by WP_054741356.1.

long-chain fatty acid activation
- ATP + CoA + ocdca → strcoa + PPi + AMP + H+ in the cytosol. acyl-coenzyme A ligase (EC 6.2.1.3), encoded by WP_242861436.1 or WP_054742672.1 or WP_054743438.1 or WP_054742817.1 or WP_054743328.1.
- ATP + CoA + Myristic acid → Myristoyl-CoA + PPi + AMP + H+ in the cytosol. acyl-coenzyme A ligase (EC 6.2.1.3), encoded by WP_242861436.1 or WP_054742672.1 or WP_054743438.1 or WP_054742817.1 or WP_054743328.1.

Glycerolipid metabolism
- NAD + Glycerol ⇌ NADH + H+ + D-Glyceraldehyde in the cytosol. Glycerol:NAD+ oxidoreductase (EC 1.1.1.-, 1.1.1.1, 1.1.1.21), encoded by WP_242861507.1 or WP_054741024.1 or WP_207643277.1 or WP_054742634.1.

Aminobenzoate degradation
- 4-Nitrophenyl phosphate + H2O → PNP + Phosphate in the cytosol. 4-Nitrophenyl phosphate phosphohydrolase (EC 3.1.3.1, 3.1.3.2, 3.1.3.41), encoded by WP_054743332.1 or WP_054743341.1 or WP_054743334.1.

superpathway of histidine, purine, and pyrimidine biosynthesis
- S-Dihydroorotate + Ubiquinone-8 → Orotate + Ubiquinol-8 in the cytosol. (S)-dihydroorotate:quinone oxidoreductase (EC 1.3.3.1, 1.3.5.2), encoded by WP_242861371.1.

9-decynoate biosynthesis
- Decanoate + ATP + ACP → PPi + AMP + H+ + Decanoyl-ACP in the cytosol. acyl-[acyl-carrier-protein] synthetase  (n-C10:0) (EC 6.2.1.20), encoded by WP_054740552.1 or WP_054743373.1 or WP_054740855.1 or WP_054739544.1.

sedoheptulose bisphosphate bypass
- ATP + Sedoheptulose7-phosphate → ADP + H+ + Sedoheptulose 1,7-bisphosphate in the cytosol. ATP:Sedoheptulose 7-phosphate 1-phosphotransferase (EC 2.7.1.11), encoded by WP_054741533.1.

thiazole biosynthesis II (aerobic bacteria)
- Adenylated-ThiS-Proteins + PPi → ATP + C-terminal Gly-Gly residue in the cytosol. ATP:[ThiS] adenylyltransferase (EC 2.7.7.73, 2.7.7.M15), encoded by WP_083461572.1.
- (2R,5Z)-4-methyl-5-[2-(phosphonatooxy)ethylidene]-2,5-dihydro-1,3-thiazole-2-carboxylate + C-terminal Gly-Gly residue + 2 H2O + H+ → Iminoglycine + C-terminal Gly-NH-CH(2)-C(O)SH residue + 1-deoxy-D-xylulose5-phosphate in the cytosol. thiazole synthase (EC 2.8.1.10), encoded by WP_054742271.1.

biotin biosynthesis II
- L-Lysine + 8-Amino-7-oxononanoate ⇌ Allysine + 7-8-Diaminononanoate in the cytosol. L-lysine:8-amino-7-oxononanoate aminotransferase (EC 2.6.1.105), encoded by WP_054743369.1.

thiazole biosynthesis I (facultative anaerobic bacteria)
- NADPH + S-Adenosyl-L-methionine + L-Tyrosine ⇌ p-Cresol + NADP + L-Methionine + 5'-Deoxyadenosine + Iminoglycine in the cytosol. rxn42709_c0 (EC 4.1.99.19), encoded by WP_054742269.1.

methylerythritol phosphate pathway I
- Oxidized-flavodoxins + H2O + 1-Hydroxy-2-methyl-2-butenyl 4-diphosphate ⇌ Reduced-flavodoxins + 2 H+ + 2-C-methyl-D-erythritol2-4-cyclodiphosphate in the cytosol. rxn43581_c0 (EC 1.17.7.3), encoded by WP_054738682.1.

UDP-N-acetyl-beta-L-fucosamine biosynthesis
- UDP-2-acetamido-2,6-dideoxy-beta-L-talose ⇌ UDP-2-acetamido-2,6-dideoxy-L-galactose(2-) in the cytosol. UDP-2-acetamido-2,6-dideoxy-beta-L-talose 2-epimerase (EC 5.1.3.28), encoded by WP_054739935.1.

glycogen degradation I
- Phosphate + Maltotetraose → Glucose-1-phosphate + Amylotriose in the cytosol. maltodextrin phosphorylase (EC 2.4.1.1), encoded by WP_054739134.1 or WP_054739727.1.

Lysine degradation
- 2-Oxo-6-aminocaproate → delta1-Piperideine-2-carboxylate + H2O + H+ in the cytosol. 6-Amino-2-oxohexanoate cyclation, no gene assigned.

Tryptophan metabolism
- 2-Amino-3-carboxymuconate semialdehyde → H2O + Quinolinate in the cytosol. rxn02989, no gene assigned.

L-lysine degradation VII
- H2O2 + 2-Oxo-6-aminocaproate → 5-Aminopentanoate + H2O + CO2 in the cytosol. RXN-8243, no gene assigned.

mixed acid fermentation
- Phosphate + Oxaloacetate → Phosphoenolpyruvate + H2CO3 in the cytosol. phosphate:oxaloacetate carboxy-lyase (phosphorylating) (EC 4.1.1.31), no gene assigned.

L-methionine biosynthesis I
- Dehydroalanine → 2-iminiopropanoate in the cytosol. rxn41492_c0, no gene assigned.
- H2O + 2-iminiopropanoate → NH3 + Pyruvate in the cytosol. rxn44493_c0, no gene assigned.

L-cysteine degradation II
- L-Cysteine → H+ + H2S + Dehydroalanine in the cytosol. rxn47875_c0, no gene assigned.